Model Exported from COBRA Toolbox (hongzhonglu/yeast_GEM_multi_omics_analysis): Nicotinate and nicotinamide metabolism
Organism: Saccharomyces cerevisiae S288C
17 reactions and 16 genes.

1. NAD diphosphatase
   H2O + NAD -> AMP + 2 H+ + NMN  (cytoplasm)
   Genes: NPY1 [YGL067W]

2. NAD kinase
   ATP + NAD -> ADP + H+ + NADP(+)  (cytoplasm)
   Genes: YEF1 [YEL041W] or UTR1 [YJR049C]

3. NAD kinase
   ATP + NAD -> ADP + H+ + NADP(+)  (cytoplasm)
   Genes: YEF1 [YEL041W] or UTR1 [YJR049C] or POS5 [YPL188W]

4. NAD nucleosidase nuclear
   H2O + NAD -> ADP-ribose + H+ + nicotinamide  (cytoplasm)
   Genes: SIR2 [YDL042C] or HST4 [YDR191W] or HST1 [YOL068C] or HST3 [YOR025W] or HST2 [YPL015C]

5. NAD synthase
   ATP + deamido-NAD(+) + H2O + L-glutamine <-> AMP + diphosphate + H+ + L-glutamate + NAD  (cytoplasm)
   Genes: QNS1 [YHR074W]

6. NADH kinase
   ATP + NADH -> ADP + H+ + NADPH  (cytoplasm)
   Genes: YEF1 [YEL041W] or UTR1 [YJR049C]

7. NADH kinase mitochondrial
   ATP + NADH -> ADP + H+ + NADPH  (cytoplasm)
   Genes: YEF1 [YEL041W] or UTR1 [YJR049C] or POS5 [YPL188W]

8. NAPRtase
   ATP + H+ + nicotinate + PRPP -> ADP + diphosphate + nicotinic acid D-ribonucleotide + phosphate  (cytoplasm)
   Genes: NPT1 [YOR209C]

9. nicotinamidase
   H2O + nicotinamide -> ammonium + nicotinate  (cytoplasm)
   Genes: PNC1 [YGL037C]

10. NAPRtase
   ATP + H+ + nicotinate + PRPP -> ADP + diphosphate + nicotinic acid D-ribonucleotide + phosphate  (cytoplasm)
   Genes: NPT1 [YOR209C]

11. nicotinate-nucleotide adenylyltransferase
   ATP + H+ + nicotinic acid D-ribonucleotide -> deamido-NAD(+) + diphosphate  (cytoplasm)
   Genes: NMA2 [YGR010W] or NMA1 [YLR328W]

12. NAD synthase
   ATP + deamido-NAD(+) + H2O + L-glutamine -> AMP + diphosphate + H+ + L-glutamate + NAD  (cytoplasm)
   Genes: QNS1 [YHR074W]

13. nicotinamide-nucleotide adenylyltransferase
   ATP + H+ + NMN -> diphosphate + NAD  (cytoplasm)
   Genes: POF1 [YCL047C] or NMA1 [YLR328W]

14. nicotinamide-nucleotide adenylyltransferase
   ATP + H+ + NMN -> diphosphate + NAD  (cytoplasm)
   Genes: NMA2 [YGR010W] or NMA1 [YLR328W]

15. nicotinate-nucleotide diphosphorylase (carboxylating)
   2 H+ + PRPP + quinolinate -> CO2 + diphosphate + nicotinic acid D-ribonucleotide  (cytoplasm)
   Genes: BNA6 [YFR047C]

16. nicotinate-nucleotide diphosphorylase (carboxylating)
   2 H+ + PRPP + quinolinate -> CO2 + diphosphate + nicotinic acid D-ribonucleotide  (cytoplasm)
   Genes: BNA6 [YFR047C]

17. deamino-NAD diphosphatase
   H2O + deamido-NAD(+) -> AMP + 2 H+ + nicotinic acid D-ribonucleotide  (cytoplasm)
   Genes: NPY1 [YGL067W]
   Note: New rxns from databases curation (PR #304)